Pathway: Monobactam biosynthesis - Candidatus Portiera aleyrodidarum TV-BCN
KEGG pathway plb00261
Organism: Candidatus Portiera aleyrodidarum TV-BCN (Prokaryotes > Bacteria > other Gammaproteobacteria > Portiera)
Projected from a reference pathway through KEGG orthologs, so not all of it need apply to this organism.
Class: Metabolism > Biosynthesis of other secondary metabolites

[Reactions]
  L-Aspartate => 4-Phospho-L-aspartate. ATP + L-Aspartate <=> ADP + 4-Phospho-L-aspartate (R00480, EC 2.7.2.4). Catalysed by aspartate kinase: lysC (PTV_194).
  Pyruvate + L-Aspartate 4-semialdehyde => (2S,4S)-4-Hydroxy-2,3,4,5-tetrahydrodipicolinate. L-Aspartate 4-semialdehyde + Pyruvate <=> (2S,4S)-4-Hydroxy-2,3,4,5-tetrahydrodipicolinate + H2O (R10147, EC 4.3.3.7). Catalysed by 4-hydroxy-tetrahydrodipicolinate synthase: dapA (PTV_170).
  (2S,4S)-4-Hydroxy-2,3,4,5-tetrahydrodipicolinate => 2,3,4,5-Tetrahydrodipicolinate. 2,3,4,5-Tetrahydrodipicolinate + NAD+ + H2O <=> (2S,4S)-4-Hydroxy-2,3,4,5-tetrahydrodipicolinate + NADH + H+ (R04198, EC 1.17.1.8). Catalysed by 4-hydroxy-tetrahydrodipicolinate reductase: dapB (PTV_014).
  (2S,4S)-4-Hydroxy-2,3,4,5-tetrahydrodipicolinate => 2,3,4,5-Tetrahydrodipicolinate. 2,3,4,5-Tetrahydrodipicolinate + NADP+ + H2O <=> (2S,4S)-4-Hydroxy-2,3,4,5-tetrahydrodipicolinate + NADPH + H+ (R04199, EC 1.17.1.8). Catalysed by 4-hydroxy-tetrahydrodipicolinate reductase: dapB.

[Other genes on the map]
  asd (PTV_047): Aspartate-semialdehyde dehydrogenase [K00133; EC 1.2.1.11]
